# Cardiolipin Biosynthesis CL(i-13:0/14:0/i-16:0/22:0) (SMP0310690, PW316347)

Organism: Mus musculus
Category: Metabolite Pathway / Metabolic
Propagated by homology from PW233295

## Description
Cardiolipin (CL) is an important component of the inner mitochondrial membrane where it constitutes about 20% of the total lipid composition. It is essential for the optimal function of numerous enzymes that are involved in mitochondrial energy metabolism (Wikipedia). Cardiolipin biosynthesis occurs mainly in the mitochondria, but there also exists an alternative synthesis route for CDP-diacylglycerol that takes place in the endoplasmic reticulum. This second route may supplement this pathway. All membrane-localized enzymes are coloured dark green in the image. First, dihydroxyacetone phosphate (or glycerone phosphate) from glycolysis is used by the cytosolic enzyme glycerol-3-phosphate dehydrogenase [NAD(+)] to synthesize sn-glycerol 3-phosphate. Second, the mitochondrial outer membrane enzyme glycerol-3-phosphate acyltransferase esterifies an acyl-group to the sn-1 position of sn-glycerol 3-phosphate to form 1-acyl-sn-glycerol 3-phosphate (lysophosphatidic acid or LPA). Third, the enzyme 1-acyl-sn-glycerol-3-phosphate acyltransferase converts LPA into phosphatidic acid (PA or 1,2-diacyl-sn-glycerol 3-phosphate) by esterifying an acyl-group to the sn-2 position of the glycerol backbone. PA is then transferred to the inner mitochondrial membrane to continue cardiolipin synthesis. Fourth, magnesium-dependent phosphatidate cytidylyltransferase catalyzes the conversion of PA into CDP-diacylglycerol. Fifth, CDP-diacylglycerol--glycerol-3-phosphate 3-phosphatidyltransferase synthesizes phosphatidylglycerophosphate (PGP). Sixth, phosphatidylglycerophosphatase and protein-tyrosine phosphatase dephosphorylates PGP to form phosphatidylglycerol (PG). Last, cardiolipin synthase catalyzes the synthesis of cardiolipin by transferring a phosphatidyl group from a second CDP-diacylglycerol to PG. It requires a divalent metal cation cofactor.

## Proteins
Glycerol-3-phosphate dehydrogenase [NAD(+)], cytoplasmic (Gpd1, P13707); Glycerol-3-phosphate dehydrogenase [NAD(+)], cytoplasmic (Gpd1, Q5DTS5); 1-Acyl-sn-glycerol-3-phosphate acyltransferase epsilon (Agpat5, Q9D1E8); 1-acyl-sn-glycerol-3-phosphate acyltransferase epsilon (Agpat5, Q8CGN6); Phosphatidate cytidylyltransferase 2 (Cds2, Q99L43); Phosphatidate cytidylyltransferase 2 (Cds2, Q6NSU1); CDP-diacylglycerol--glycerol-3-phosphate 3-phosphatidyltransferase, mitochondrial (Pgs1, Q8BHF7); CDP-diacylglycerol--glycerol-3-phosphate 3-phosphatidyltransferase, mitochondrial (Pgs1, Q8R4R7); Phosphatidylglycerophosphatase and protein-tyrosine phosphatase 1 (Ptpmt1, Q66GT5); Phosphatidylglycerophosphatase and protein-tyrosine phosphatase 1 (Ptpmt1, Q9D622); Glycerol-3-phosphate acyltransferase; Cardiolipin synthase

## Genes in the diagram
Gpam, Crls1

## Metabolites
Coenzyme A; Cytidine monophosphate; Cytidine triphosphate; Dihydroxyacetone phosphate; Glycerol 3-phosphate; Hydrogen Ion; Isotridecanoyl-CoA; LysoPA(i-13:0/0:0); NAD; NADH; PG(16:0/16:0); Phosphate; Pyrophosphate; Tetradecanoyl-CoA ; Water

## Reactions among these elements
1. Dihydroxyacetone phosphate + NADH => Glycerol 3-phosphate + NAD; enzyme: Glycerol-3-phosphate dehydrogenase [NAD(+)], cytoplasmic (Gpd1)
2. Isotridecanoyl-CoA + Glycerol 3-phosphate => Coenzyme A + LysoPA(i-13:0/0:0); enzyme: Glycerol-3-phosphate acyltransferase

## References
PMID 3027100, PMID 3755721, PMID 3015943, PMID 1721057, PMID 16682971, PMID 16141072